One subsystem of Path2Models BMID000000142681, a genome-scale metabolic model of Escherichia coli (strain ATCC 33849 / DSM 4235 / NCIB 12045 / K12 / DH1): 14 reactions and 24 genes.
The model assigns no subsystems; reactions are grouped by the KEGG pathway of their KEGG reaction, so a group may be only a fragment of its pathway. Arrows are two-way because the pipeline did not curate directions.

1. UDP-N-acetylmuramoyl-L-alanyl-D-glutamyl-meso-2,6-diaminoheptanedioate:D-alanyl-D-alanine ligase(ADP-forming), EC 6.3.2.10, 6.3.2.15
   H(+) + UDP-N-acetylmuramoyl-L-alanyl-D-glutamyl-6-carboxy-L-lysyl-D-alanyl-D-alanine + ADP + phosphate <=> UDP-N-acetylmuramoyl-L-alanyl-D-gamma-glutamyl-meso-2,6-diaminoheptanedioate(4-) + ATP + D-alanyl-D-alanine  (intracellular)
   Genes: ECDH1ME8569_0083 or MetaCyc_GJMW_3592_MONOMER
   KEGG R04617

2. D-alanine:D-alanine ligase (ADP-forming), EC 6.3.2.4
   H(+) + D-alanyl-D-alanine + ADP + phosphate <=> 2 D-alanine zwitterion + ATP  (intracellular)
   Genes: ECDH1ME8569_0089 or ECDH1ME8569_0367 or MetaCyc_GJMW_3295_MONOMER or MetaCyc_GJMW_3586_MONOMER
   KEGG R01150

3. UDP-N-acetylmuramoyl-L-alanyl-D-glutamyl-L-lysine:alanyl-D-alanine ligase (ADP-forming), EC 6.3.2.10
   H(+) + ADP + UDP-N-acetyl-alpha-D-muramoyl-L-alanyl-gamma-D-glutamyl-L-lysyl-D-alanyl-D-alanine + phosphate <=> ATP + D-alanyl-D-alanine + UDP-N-acetylmuramoyl-L-alanyl-D-gamma-glutamyl-L-lysine(3-)  (intracellular)
   Genes: ECDH1ME8569_0083
   KEGG R04573

4. UDP-N-acetylmuramoyl-L-alanyl-D-glutamate:(L)-meso-2,6-diaminoheptanedioate gamma-ligase (ADP-forming), EC 6.3.2.13
   H(+) + UDP-N-acetylmuramoyl-L-alanyl-D-gamma-glutamyl-meso-2,6-diaminoheptanedioate(4-) + ADP + phosphate <=> ATP + meso-2,6-diaminopimelic acid dizwitterion + UDP-N-acetylmuramoyl-L-alanyl-D-glutamate(4-)  (intracellular)
   Genes: ECDH1ME8569_0082 or MetaCyc_GJMW_3593_MONOMER
   KEGG R02788

5. UDP-N-acetylmuramoyl-L-alanine:D-glutamate ligase(ADP-forming), EC 6.3.2.9
   H(+) + ADP + phosphate + UDP-N-acetylmuramoyl-L-alanyl-D-glutamate(4-) <=> UDP-N-acetylmuramoyl-L-alaninate(3-) + ATP + D-glutamate  (intracellular)
   Genes: ECDH1ME8569_0085 or MetaCyc_GJMW_3590_MONOMER
   KEGG R02783

6. UDP-N-acetylmuramate:L-alanine ligase (ADP-forming), EC 6.3.2.8
   H(+) + UDP-N-acetylmuramoyl-L-alaninate(3-) + ADP + phosphate <=> ATP + L-alanine zwitterion + UDP-N-acetyl-alpha-D-muramate  (intracellular)
   Genes: ECDH1ME8569_0088 or MetaCyc_GJMW_3587_MONOMER
   KEGG R03193

7. UDP-N-acetylmuramate:NADP+ oxidoreductase, EC 1.1.1.158
   H(+) + NADH(2-) + UDP-N-acetyl-3-O-(1-carboxylatovinyl)-alpha-D-glucosamine <=> UDP-N-acetyl-alpha-D-muramate + NAD(+)  (intracellular)
   Genes: ECDH1ME8569_3836
   KEGG R03191

8. UDP-N-acetylmuramate:NADP+ oxidoreductase, EC 1.1.1.158
   H(+) + UDP-N-acetyl-3-O-(1-carboxylatovinyl)-alpha-D-glucosamine + NADPH <=> NADP(+) + UDP-N-acetyl-alpha-D-muramate  (intracellular)
   Genes: ECDH1ME8569_3836 or MetaCyc_GJMW_4112_MONOMER
   KEGG R03192

9. undecaprenyl-diphosphate phosphohydrolase, EC 3.6.1.27
   H2O + Undecaprenyl diphosphate <=> H(+) + ditrans,octacis-undecaprenyl phosphate + phosphate  (intracellular)
   Genes: ECDH1ME8569_0793 or ECDH1ME8569_2954 or MetaCyc_GJMW_656_MONOMER or MetaCyc_GJMW_2853_MONOMER
   KEGG R05627

10. UDPMurAc(oyl-L-Ala-D-gamma-Glu-L-Lys-D-Ala-D-Ala):undecaprenyl-phosphate phospho-N-acetylmuramoyl-pentapeptide-transferase, EC 2.7.8.13
   undecaprenyldiphosphonato-N-acetylmuramoyl-L-alanyl-D-gamma-glutamyl-L-lysyl-D-alanyl-D-alanine + UMP(2-) <=> UDP-N-acetyl-alpha-D-muramoyl-L-alanyl-gamma-D-glutamyl-L-lysyl-D-alanyl-D-alanine + ditrans,octacis-undecaprenyl phosphate  (intracellular)
   Genes: ECDH1ME8569_0084
   KEGG R05629

11. UDP-N-acetylmuramoyl-L-alanyl-gamma-D-glutamyl-meso-2,6-diaminopimeloyl-D-alanyl-D-alanine:undecaprenyl-phosphate phospho-N-acetylmuramoyl-pentapeptide-transferase, EC 2.7.8.13
   UDP-N-acetylmuramoyl-L-alanyl-D-glutamyl-6-carboxy-L-lysyl-D-alanyl-D-alanine + ditrans,octacis-undecaprenyl phosphate <=> N-acetylmuramoyl-L-alanyl-D-glutamyl-meso-2,6-diaminopimelyl-D-alanyl-D-alanine-diphosphoundecaprenol + UMP(2-)  (intracellular)
   Genes: ECDH1ME8569_0084 or MetaCyc_GJMW_3591_MONOMER
   KEGG R05630

12. UDP-N-acetyl-D-glucosamine:undecaprenyl-diphospho-N-acetylmuramoyl-L-alanyl-gamma-D-glutamyl-meso-2,6-diaminopimeloyl-D-alanyl-D-alanine 4-beta-N-acetylglucosaminlytransferase, EC 2.4.1.227
   H(+) + N-acetylmuramoyl-L-alanyl-D-glutamyl-meso-2,6-diaminopimelyl-D-alanyl-D-alanine-diphosphoundecaprenyl-N-acetylglucosamine + UDP <=> N-acetylmuramoyl-L-alanyl-D-glutamyl-meso-2,6-diaminopimelyl-D-alanyl-D-alanine-diphosphoundecaprenol + UDP-N-acetyl-alpha-D-glucosamine(2-)  (intracellular)
   Genes: ECDH1ME8569_0087 or MetaCyc_GJMW_3588_MONOMER
   KEGG R05032, R06174

13. Phosphoenolpyruvate:UDP-N-acetyl-D-glucosamine 1-carboxyvinyl-transferase, EC 2.5.1.7
   UDP-N-acetyl-alpha-D-glucosamine(2-) + phosphoenolpyruvate <=> UDP-N-acetyl-3-O-(1-carboxylatovinyl)-alpha-D-glucosamine + phosphate  (intracellular)
   Genes: ECDH1ME8569_3078 or MetaCyc_GJMW_527_MONOMER
   KEGG R00660

14. UDP-N-acetyl-D-glucosamine:N-acetyl-alpha-D-muramyl(oyl-L-Ala-gamma-D-Glu-L-Lys-D-Ala-D-Ala)-diphosphoundecaprenol 4-beta-N-acetylglucosaminlytransferase, EC 2.4.1.227
   H(+) + undecaprenyldiphosphonato-N-acetyl-(N-acetylglucosaminyl)muramoyl-L-alanyl-gamma-D-glutamyl-L-lysyl-D-alanyl-D-alanine + UDP <=> undecaprenyldiphosphonato-N-acetylmuramoyl-L-alanyl-D-gamma-glutamyl-L-lysyl-D-alanyl-D-alanine + UDP-N-acetyl-alpha-D-glucosamine(2-)  (intracellular)
   Genes: ECDH1ME8569_0087 or MetaCyc_GJMW_3588_MONOMER
   KEGG R05662, R06173

Genes: ECDH1ME8569_0083, MetaCyc_GJMW_3592_MONOMER, ECDH1ME8569_0082, MetaCyc_GJMW_3593_MONOMER, ECDH1ME8569_0088, MetaCyc_GJMW_3587_MONOMER, ECDH1ME8569_0085, MetaCyc_GJMW_3590_MONOMER, ECDH1ME8569_0089, ECDH1ME8569_0367, MetaCyc_GJMW_3295_MONOMER, MetaCyc_GJMW_3586_MONOMER, ECDH1ME8569_3078, MetaCyc_GJMW_527_MONOMER, ECDH1ME8569_3836, MetaCyc_GJMW_4112_MONOMER, ECDH1ME8569_0793, ECDH1ME8569_2954, MetaCyc_GJMW_656_MONOMER, MetaCyc_GJMW_2853_MONOMER, ECDH1ME8569_0087, MetaCyc_GJMW_3588_MONOMER, ECDH1ME8569_0084, MetaCyc_GJMW_3591_MONOMER

Subsystem: Peptidoglycan biosynthesis